Oxidative Phosphorylation in an organism or community that the file does not name
Subsystem of SRR9205905.asm1 (Gibbons-Lab/2021_microbiome_course_data), a genome-scale metabolic model of an organism or community that the file does not name. It holds 27 reactions and 38 genes.
The model file names no subsystems; reactions are grouped by the subsystem or pathway that their identifiers have in BiGG, VMH, KEGG or MetaCyc, so a group may be only a fragment of its pathway.

reaction | equation | compartment | EC | gene rule | PMID
ATP synthase (four protons for one ATP) (periplasm) | ADP [cytosol] + 4 H+ [periplasm] + Phosphate [cytosol] <=> ATP [cytosol] + H2O [cytosol] + 3 H+ [cytosol] | several | 3.6.3.14 | (k141_5_468 and k141_5_475) or (k141_5_475 and k141_5_476) or (k141_5_468 and k141_5_471 and k141_5_475) or (k141_5_468 and k141_5_471 and k141_5_473 and k141_5_475) | -
Calcium transport via ABC system | ATP [cytosol] + Calcium [extracellular space] + H2O [cytosol] => ADP [cytosol] + Calcium [cytosol] + H+ [cytosol] + Phosphate [cytosol] | several | 3.6.3.8 | k141_8_15 | -
Cytochrome oxidase bd (ubiquinol-8: 2 protons) | 2 H+ [cytosol] + 0.5 O2 [cytosol] + Ubiquinol-8 [cytosol] => H2O [cytosol] + 2 H+ [extracellular space] + Ubiquinone-8 [cytosol] | several | - | k141_5_152 | -
Cytochrome oxidase bd (ubiquinol-8: 2 protons) (periplasm) | 2 H+ [cytosol] + 0.5 O2 [cytosol] + Ubiquinol-8 [cytosol] => H2O [cytosol] + 2 H+ [periplasm] + Ubiquinone-8 [cytosol] | several | - | k141_5_152 | -
Hydrogenase (ubiquinone-8: 2 protons) (periplasm) | Hydrogen [cytosol] + 2 H+ [cytosol] + Ubiquinone-8 [cytosol] => 2 H+ [periplasm] + Ubiquinol-8 [cytosol] | several | - | k141_21_466 | -
D-lactate dehydrogenase | D-Lactate + Ubiquinone-8 => Pyruvate + Ubiquinol-8 | cytosol | - | k141_21_69 | -
Pyruvate oxidase | H2O + Pyruvate + Ubiquinone-8 => Acetate + CO2 + Ubiquinol-8 | cytosol | - | k141_3_42 | -
L-Lactate dehydrogenase (ubiquinone) | L-Lactate + Ubiquinone-8 => Pyruvate + Ubiquinol-8 | cytosol | 1.1.2.3 | k141_56_144 | -
NADH dehydrogenase (ubiquinone-8 & 3 protons) (periplasm) | 4 H+ [cytosol] + NADH [cytosol] + Ubiquinone-8 [cytosol] => 3 H+ [periplasm] + NAD+ [cytosol] + Ubiquinol-8 [cytosol] | several | 1.6.5.3 | (k141_21_460 and k141_21_462 and k141_21_464 and k141_21_465 and k141_21_466 and k141_21_467) or (k141_21_458 and k141_21_460 and k141_21_461 and k141_21_462 and k141_21_465 and k141_21_466 and k141_21_467) or (k141_21_458 and k141_21_460 and k141_21_462 and k141_21_464 and k141_21_465 and k141_21_466 and k141_21_467) | -
NADH dehydrogenase (demethylmenaquinone-8 & 3 protons) (periplasm) | 2-Demethylmenaquinone 8 [cytosol] + 4 H+ [cytosol] + NADH [cytosol] => 2-Demethylmenaquinol 8 [cytosol] + 3 H+ [periplasm] + NAD+ [cytosol] | several | 1.6.5.3 | (k141_21_460 and k141_21_462 and k141_21_464 and k141_21_465 and k141_21_466 and k141_21_467) or (k141_21_458 and k141_21_460 and k141_21_462 and k141_21_464 and k141_21_465 and k141_21_466 and k141_21_467) | -
NADH dehydrogenase (ubiquinone-8 ) | H+ + NADH + Ubiquinone-8 => NAD+ + Ubiquinol-8 | cytosol | - | k141_21_458 or k141_48_48 or (k141_21_459 and k141_21_460 and k141_21_462 and k141_21_464 and k141_21_465 and k141_21_466) | -
NADH dehydrogenase (demethylmenaquinone-8 & 0 protons) | 2-Demethylmenaquinone 8 + H+ + NADH => 2-Demethylmenaquinol 8 + NAD+ | cytosol | - | k141_48_48 or (k141_21_460 and k141_21_464 and k141_21_465 and k141_21_466 and k141_21_467) or (k141_21_459 and k141_21_460 and k141_21_462 and k141_21_464 and k141_21_465 and k141_21_466) | -
NAD transhydrogenase | NAD+ + NADPH => NADH + NADP+ | cytosol | 1.6.1.1, 1.6.1.2, 1.6.1.3 | k141_31_33 or k141_31_47 | -
Nitrite Reductase (NADH) | 5 H+ + 3 NADH + Nitrite => 2 H2O + 3 NAD+ + Ammonium | cytosol | 1.7.1.15, 1.7.1.4 | k141_21_195 | -
Polyphosphate kinase | ATP + Phosphate => ADP + Diphosphate | cytosol | - | k141_18_234 or k141_3_56 or k141_56_250 | -
Polyphosphate kinase | ATP + Diphosphate => ADP + Inorganic triphosphate | cytosol | - | k141_18_234 or k141_3_56 or k141_56_250 | -
Quinol monooxygenase (Ubiquinol-8) | 2 O2 + Ubiquinol-8 => 2 H+ + 2 Superoxide anion + Ubiquinone-8 | cytosol | - | - | -
Succinate dehyrdogenase | FADH2 + Ubiquinone-8 => FAD + Ubiquinol-8 | cytosol | - | k141_3_27 | -
Succinate dehydrogenase (irreversible) | Ubiquinone-8 + Succinate => Fumarate + Ubiquinol-8 | cytosol | - | k141_10_73 or (k141_10_17 and k141_10_73) | -
NAD(P) transhydrogenase (periplasm) | 2 H+ [periplasm] + NADH [cytosol] + NADP+ [cytosol] => 2 H+ [cytosol] + NAD+ [cytosol] + NADPH [cytosol] | several | 1.6.1.1 | k141_31_47 | -
Thioredoxin reductase (NADPH) | H+ + NADPH + Oxidized thioredoxin => NADP+ + Reduced thioredoxin | cytosol | 1.6.4.5, 1.8.1.9 | k141_14_73 or k141_18_260 or k141_21_322 or k141_45_250 or k141_49_111 or (k141_14_73 and k141_21_322) or (k141_14_73 and k141_45_250) or (k141_14_73 and k141_21_322 and k141_49_84) | -
Cytochrome oxidase bd (menaquinol-8: 2 protons) (periplasm) | 2 H+ [cytosol] + Menaquinol 8 [cytosol] + 0.5 O2 [cytosol] => H2O [cytosol] + 2 H+ [periplasm] + Menaquinone 8 [cytosol] | several | - | k141_5_152 or (k141_45_331 and k141_5_152 and k141_5_414) | -
L-Lactate dehydrogenase (menaquinone) | L-Lactate + Menaquinone 8 => Menaquinol 8 + Pyruvate | cytosol | 1.1.2.3 | k141_56_144 | -
Trithionate Reductase | Menaquinol 8 [cytosol] + Trithionate [periplasm] => 4 H+ [cytosol] + Menaquinone 8 [cytosol] + Sulfite [periplasm] + Thiosulfate [periplasm] | several | - | - | -
NADH dehydrogenase (menaquinone-8 & 0 protons) | H+ + Menaquinone 8 + NADH => Menaquinol 8 + NAD+ | cytosol | - | k141_48_48 or (k141_21_460 and k141_21_464 and k141_21_465 and k141_21_466 and k141_21_467) or (k141_21_459 and k141_21_460 and k141_21_462 and k141_21_464 and k141_21_465 and k141_21_466) | -
NADH dehydrogenase (menaquinone-8 & 3 protons) (periplasm) | 4 H+ [cytosol] + Menaquinone 8 [cytosol] + NADH [cytosol] => 3 H+ [periplasm] + Menaquinol 8 [cytosol] + NAD+ [cytosol] | several | 1.6.5.3 | (k141_21_460 and k141_21_462 and k141_21_464 and k141_21_465 and k141_21_466 and k141_21_467) or (k141_21_458 and k141_21_460 and k141_21_462 and k141_21_464 and k141_21_465 and k141_21_466 and k141_21_467) | -
NADPH Quinone Reductase (Menaquinone-8) | H+ + Menaquinone 8 + NADPH => Menaquinol 8 + NADP+ | cytosol | - | k141_14_98 | -

Genes: k141_5_468, k141_5_475, k141_5_476, k141_5_471, k141_5_473, k141_8_15, k141_5_152, k141_45_331, k141_5_414, k141_21_466, k141_21_69, k141_56_144, k141_48_48, k141_21_460, k141_21_464, k141_21_465, k141_21_467, k141_21_459, k141_21_462, k141_21_458, k141_21_461, k141_14_98, k141_31_33, k141_31_47, k141_21_195, k141_3_42, k141_18_234, k141_3_56, k141_56_250, k141_3_27, k141_10_73, k141_10_17, k141_14_73, k141_18_260, k141_21_322, k141_45_250, k141_49_111, k141_49_84